A KEGG organism pathway
Organism: Ictidomys tridecemlineatus (thirteen-lined ground squirrel) (Eukaryotes > Animals > Mammals > Rodents)
Derived from the reference map by orthology, which does not show that the pathway is active here.

Reactions
Sulfate => Adenylyl sulfate. ATP + Sulfate <=> Diphosphate + Adenylyl sulfate (R00529, EC 2.7.7.4). Catalysed by 3'-phosphoadenosine 5'-phosphosulfate synthase: Papss2 (101957960), Papss1 (101974533).
Adenylyl sulfate => 3'-Phosphoadenylyl sulfate. ATP + Adenylyl sulfate <=> ADP + 3'-Phosphoadenylyl sulfate (R00509, EC 2.7.1.25). Catalysed by 3'-phosphoadenosine 5'-phosphosulfate synthase: Papss2, Papss1.

The pathway described above: Sulfur cycle - Ictidomys tridecemlineatus (thirteen-lined ground squirrel)
KEGG pathway iti01320
Class: Pathway map

Sulfur is one of the six most common chemical elements CHNOPS that constitute living organisms. This map shows a biogeochemical cycle of sulfur compounds and how different microorganisms are responsible for chemical transformations under different environments including atmospheric, hydrospheric and lithospheric environments. Details of chemical reactions and responsible enzymes are shown in map00920 for Sulfur metabolism. Here chemical transformations are represented by KEGG modules, including sulfur reduction from elemental sulfur to hydrogen sulfide by sulfur-reducing bacteria and archaea, sulfide oxidation from hydrogen sulfide to elemental sulfur by sulfur-oxidizing phototrophs, sulfur oxidataion from thiosulfate to sulfate by sulfur-oxidizing chemotrophs, dissimilatory sulfate reduction by sulfate-reducing bacteria and archaea, and assimilatory sulfate reduction by both prokaryotes and eukaryotes excluding animals.
